One subsystem of Path2Models BMID000000142335, a genome-scale metabolic model of Mycobacterium tuberculosis 7199-99: 19 reactions and 20 genes.
The model assigns no subsystems; reactions are grouped by the KEGG pathway of their KEGG reaction, so a group may be only a fragment of its pathway. Arrows are two-way because the pipeline did not curate directions.

reaction | equation | compartment | EC | gene rule | PMID
pyruvate:pyruvate acetaldehydetransferase (decarboxylating) | H(+) + 2 pyruvate <-> CO(2) + 2-acetyllactate | intracellular | 2.2.1.6, 4.1.3.18 | MT7199_1846 or MT7199_3039 or MT7199_3040 or MT7199_3533 or MT7199_3570 | -
2,3-Dihydroxy-3-methylbutanoate:NADP+ oxidoreductase (isomerizing) | H(+) + 2-acetyllactate + NADPH <-> NADP(+) + 2,3-dihydroxy-3-methylbutanoate | intracellular | 1.1.1.86 | MT7199_3038 | -
2,3-Dihydroxy-3-methylbutanoate hydro-lyase | 2,3-dihydroxy-3-methylbutanoate <-> H2O + 3-methyl-2-oxobutanoate | intracellular | 4.2.1.9 | MT7199_0193 | -
L-Valine:2-oxoglutarate aminotransferase | 3-methyl-2-oxobutanoate + L-glutamate <-> L-valine zwitterion + 2-oxoglutarate | intracellular | 2.6.1.42, 2.6.1.6 | MT7199_2240 or MT7199_0343 | -
5,10-Methylenetetrahydrofolate:3-methyl-2-oxobutanoate hydroxymethyltransferase | (6R)-5,10-methylenetetrahydrofolate + H2O + 3-methyl-2-oxobutanoate <-> (6S)-5,6,7,8-tetrahydrofolate + 2-dehydropantoate | intracellular | 2.1.2.11 | MT7199_2256 | -
(R)-Pantoate:NADP+ 2-oxidoreductase | H(+) + NADPH + 2-dehydropantoate <-> NADP(+) + (R)-pantoate | intracellular | 1.1.1.169 | MT7199_2604 | -
(R)-Pantoate:beta-alanine ligase (AMP-forming) | H(+) + diphosphate(3-) + AMP + (R)-pantothenate <-> beta-alanine zwitterion + ATP + (R)-pantoate | intracellular | 6.3.2.1 | MT7199_3665 | -
L-aspartate 1-carboxy-lyase (beta-alanine-forming) | H(+) + L-aspartate(1-) <-> CO(2) + beta-alanine zwitterion | intracellular | 4.1.1.11, 4.1.1.15 | MT7199_3481 or MT7199_3664 | -
Pantothenate amidohydrolase | H2O + (R)-pantothenate <-> beta-alanine zwitterion + (R)-pantoate | intracellular | 3.5.1.22 | MT7199_3665 | -
N-[(R)-4'-Phosphopantothenoyl]-L-cysteine carboxy-lyase | H(+) + N-[(R)-4-phosphonatopantothenoyl]-L-cysteinate <-> CO(2) + D-pantetheine 4'-phosphate | intracellular | 4.1.1.36 | MT7199_1421 | -
ATP:pantothenate 4'-phosphotransferase | H(+) + D-pantetheine 4'-phosphate + ADP <-> pantetheine + ATP | intracellular | 2.7.1.33, 2.7.1.34 | MT7199_1119 or MT7199_3663 | -
ATP:pantetheine-4'-phosphate adenylyltransferase | H(+) + ATP + D-pantetheine 4'-phosphate <-> diphosphate(3-) + 3'-dephospho-CoA(2-) | intracellular | 2.7.7.3 | MT7199_3000 | -
ATP:dephospho-CoA 3'-phosphotransferase | H(+) + CoA + ADP <-> ATP + 3'-dephospho-CoA(2-) | intracellular | 2.7.1.24 | MT7199_1651 | -
Dephospho-CoA nucleotidohydrolase | H2O + 3'-dephospho-CoA(2-) <-> 2 H(+) + AMP + D-pantetheine 4'-phosphate | intracellular | 3.6.1.9 | MT7199_3000 | -
(R)-4'-Phosphopantothenate:L-cysteine ligase | H(+) + diphosphate(3-) + AMP + N-[(R)-4-phosphonatopantothenoyl]-L-cysteinate <-> ATP + (R)-4'-phosphopantothenate + L-cysteine zwitterion | intracellular | 6.3.2.5 | MT7199_1421 | -
(R)-4'-Phosphopantothenate:L-cysteine ligase | (R)-4'-phosphopantothenate + L-cysteine zwitterion + CTP(3-) <-> H(+) + diphosphate(3-) + CMP + N-[(R)-4-phosphonatopantothenoyl]-L-cysteinate | intracellular | 6.3.2.5 | MT7199_1421 | -
ATP:pantothenate 4'-phosphotransferase | H(+) + N-[(R)-4-phosphonatopantothenoyl]-L-cysteinate + ADP <-> ATP + N-[(R)-pantothenoyl]-L-cysteinate | intracellular | 2.7.1.33 | MT7199_1119 or MT7199_3663 | -
ATP:pantothenate 4'-phosphotransferase | H(+) + (R)-4'-phosphopantothenate + ADP <-> ATP + (R)-pantothenate | intracellular | 2.7.1.33 | MT7199_1119 or MT7199_3663 | -
CoA:apo-[acyl-carrier-protein] pantetheinephosphotransferase | CoA + apo-[acyl-carrier protein] <-> adenosine 3',5'-bisphosphate + holo-[acyl-carrier protein] | intracellular | 2.7.8.-, 2.7.8.7 | MT7199_2554 | -

Subsystem: Pantothenate and CoA biosynthesis